# De Novo Triacylglycerol Biosynthesis TG(i-20:0/10:0/10:0) (SMP0147482, PW149151)

Organism: Mus musculus
Category: Metabolite Pathway / Metabolic
Propagated by homology from PW040741

## Description
A triglyceride (TG, triacylglycerol, TAG, or triacylglyceride) is an ester derived from glycerol and three fatty acids. Triglycerides are the main constituents of body fat in humans and other animals, as well as vegetable fat. They are also present in the blood to enable the bidirectional transference of adipose fat and blood glucose from the liver, and are a major component of human skin oils. (Wikipedia) De novo biosynthesis of triglycerides is also known as the phosphatidic acid pathway, and it is mainly associated with the liver and adipose tissue. All membrane-localized enzymes are coloured dark green in the image. First, dihydroxyacetone phosphate (or glycerone phosphate) from glycolysis is used by the cytosolic enzyme glycerol-3-phosphate dehydrogenase [NAD(+)] to synthesize sn-glycerol 3-phosphate. Second, the mitochondrial outer membrane enzyme glycerol-3-phosphate acyltransferase esterifies an acyl-group to the sn-1 position of sn-glycerol 3-phosphate to form 1-acyl-sn-glycerol 3-phosphate (lysophosphatidic acid or LPA). The next three steps are localized to the endoplasmic reticulum membrane. The enzyme 1-acyl-sn-glycerol-3-phosphate acyltransferase converts LPA into phosphatidic acid (1,2-diacyl-sn-glycerol 3-phosphate) by esterifying an acyl-group to the sn-2 position of the glycerol backbone. Next, magnesium-dependent phosphatidate phosphatase catalyzes the conversion of phosphatidic acid into diacylglycerol. Last, the enzyme diacylglycerol O-acyltransferase synthesizes triacylglycerol from diacylglycerol and a fatty acyl-CoA.

## Proteins
Glycerol-3-phosphate dehydrogenase [NAD(+)], cytoplasmic (Gpd1, P13707)

## Metabolites
Coenzyme A; Decanoyl-CoA; DG(i-20:0/10:0/0:0); Dihydroxyacetone phosphate; Glycerol 3-phosphate; Hydrogen Ion; Isoeicosanoyl-CoA; LysoPA(i-20:0/0:0); NAD; NADH; PA(i-20:0/10:0); Phosphate; TG(i-20:0/10:0/10:0); Water

## Reactions among these elements
1. Dihydroxyacetone phosphate + NADH => Glycerol 3-phosphate + NAD; catalysed by Glycerol-3-phosphate dehydrogenase [NAD(+)], cytoplasmic (Gpd1)
2. Isoeicosanoyl-CoA + Glycerol 3-phosphate => Coenzyme A + LysoPA(i-20:0/0:0); catalysed by Glycerol-3-phosphate acyltransferase (Gpam)
3. LysoPA(i-20:0/0:0) + Decanoyl-CoA => Coenzyme A + PA(i-20:0/10:0); catalysed by 1-Acyl-sn-glycerol-3-phosphate acyltransferase
4. PA(i-20:0/10:0) + Water => DG(i-20:0/10:0/0:0) + Phosphate; catalysed by Phosphatidate phosphatase
5. DG(i-20:0/10:0/0:0) + Decanoyl-CoA => TG(i-20:0/10:0/10:0) + Coenzyme A; catalysed by Diacylglycerol O-acyltransferase

## References
PMID 3027100, PMID 3755721, PMID 3015943, PMID 1721057, PMID 16682971, PMID 16141072, PMID 9299423, PMID 14656967, PMID 15367102, PMID 11792863, PMID 11138012, PMID 9789033